One subsystem of . (ModelSEED/MicrobiomeNotebooks), a genome-scale metabolic model of Parabacteroides johnsonii DSM 18315: 8 reactions and 7 genes.
The model file names no subsystems; reactions are grouped by the subsystem or pathway that their identifiers have in BiGG, VMH, KEGG or MetaCyc, so a group may be only a fragment of its pathway.

- Hydroxypyruvate <-> Tartronate semialdehyde in the cytosol. hydroxypyruvate aldose-ketose-isomerase (EC 5.3.1.22), encoded by HENFFC_16310.
- H2O + NAD + Glycolaldehyde -> NADH + 2 H+ + Glycolate in the cytosol. glycolaldehyde:NAD+ oxidoreductase (EC 1.2.1.21), encoded by HENFFC_06465.
- O2 + Glycolate -> H2O2 + Glyoxalate in the cytosol. Glycolate:oxygen 2-oxidoreductase (EC 1.1.3.15), no gene assigned.
- NADPH + Glyoxalate + H+ -> NADP + Glycolate in the cytosol. Glycolate:NADP+ oxidoreductase (EC 1.1.1.26, 1.1.1.79), encoded by HENFFC_08835 or HENFFC_15825 or HENFFC_08835 or HENFFC_15825.
- NADH + Glyoxalate + H+ -> NAD + Glycolate in the cytosol. Glycolate:NAD+ oxidoreductase (EC 1.1.1.26, 1.1.1.29, 1.1.99.14), encoded by HENFFC_08835 or HENFFC_15825.
- 4-Hydroxy-2-oxoglutarate <-> Pyruvate + Glyoxalate in the cytosol. 4-hydroxy-2-oxoglutarate glyoxylate-lyase (pyruvate-forming) (EC 4.1.3.16, 4.1.3.42), encoded by HENFFC_15225 and HENFFC_15225.
- 2 H2O + O2 -> 2 H2O2 in the cytosol. hydrogen-peroxide:hydrogen-peroxide oxidoreductase (EC 1.11.1.21, 1.11.1.6), encoded by HENFFC_07720 or HENFFC_07720.
- H2O + 2-Phosphoglycolate -> Phosphate + Glycolate in the cytosol. 2-Phosphoglycolate phosphohydrolase (EC 3.1.3.18), encoded by HENFFC_12195.

Subsystem: Glyoxylate and dicarboxylate metabolism